One subsystem of 1003201.3 (emmamglass/ProbioticsAndWomensHealth), a genome-scale metabolic model of Rickettsia typhi str. TH1527: 10 reactions and 11 genes.
The model file names no subsystems; reactions are grouped by the subsystem or pathway that their identifiers have in BiGG, VMH, KEGG or MetaCyc, so a group may be only a fragment of its pathway.
Identifiers like rty:RT0070 are KEGG genes, often of other species, which seem to stand in for this genome's matching genes.

1. 2-Dehydro-3-deoxy-D-octonate-8-phosphate, EC 2.5.1.55, 4.1.2.16
   Phosphoenolpyruvate + D-Arabinose5-phosphate + H2O -> 3-Deoxy-D-manno-octulosonate8-phosphate + Phosphate  (cytosol)
   Genes: rty:RT0070

2. Udp-2,3-Bis(3-Hydroxytetradecanoyl)Glucosamine:2,3-Bis-(3-Hydroxytetradecanoyl)-Alpha-D-Glucosaminyl-1-Phosphate 2,3-Bis(3-Hydroxytetradecanoyl)-Glucosaminyltransferase, EC 2.4.1.182
   UDP-2,3-bis(3-hydroxytetradecanoyl)glucosamine + Lipid X <-> Lipid A disaccharide + UDP  (cytosol)
   Genes: rty:RT0311 or hmc:HYPMC_2860

3. Lipid-A 4'-Kinase, EC 2.7.1.130
   ATP + Lipid A disaccharide <-> Lipid IV(A) + ADP + H+  (cytosol)
   Genes: rty:RT0705

4. Cmp-3-Deoxy-D-Manno-Oct-2-Ulosonate:Lipid Iva 3-Deoxy-D-Manno-Oct-2-Ulosonate Transferase, EC 2.4.99.12
   CMP-KDO + Lipid IV(A) <-> KDO-lipid IV(A) + CMP + H+  (cytosol)
   Genes: rty:RT0048 or aper:A0U91_02285

5. Cmp-3-Deoxy-D-Manno-Oct-2-Ulosonate:(Kdo)-Lipid Iva 3-Deoxy-D-Manno-Oct-2-Ulosonate Transferase, EC 2.4.99.13
   KDO-lipid IV(A) + CMP-KDO <-> kdo2-lipid iva + CMP + H+  (cytosol)
   Genes: rty:RT0048 or aper:A0U91_02285

6. LAUROYLACYLTRAN-RXN, EC 2.3.1.-, 2.3.1.241
   kdo2-lipid iva + Dodecanoyl-ACP <-> Lauroyl-KDO2-lipid IV(A) + ACP  (cytosol)
   Genes: rty:RT0704

7. (R)-3-Hydroxytetradecanoly-[Acyl-Carrier-Protein]:Udp-N-Acetyl-Glucosamine 3-O-(3-Hydroxytetradecanoyl)Transferase, EC 2.3.1.129
   UDP-N-acetylglucosamine + H+ + HMA <-> UDP-3-O-(beta-hydroxymyristoyl)-N-acetylglucosamine + ACP  (cytosol)
   Genes: rty:RT0006

8. LpxC deacetylase, EC 3.5.1.108
   UDP-3-O-(beta-hydroxymyristoyl)-N-acetylglucosamine + H2O <-> UDP-3-O-(beta-hydroxymyristoyl)-D-glucosamine + Acetate  (cytosol)
   Genes: rty:RT0246

9. (3R)-3-Hydroxymyristoyl-[Acyl-Carrier Protein]:Udp-3-O-[(3R)-3-Hydroxymyristoyl]-Alpha-D-Glucosamine N-Acetyltransferase, EC 2.3.1.191
   UDP-2,3-bis(3-hydroxytetradecanoyl)glucosamine + ACP <-> UDP-3-O-(beta-hydroxymyristoyl)-D-glucosamine + HMA  (cytosol)
   Genes: rty:RT0008

10. CTP:3-deoxy-D-manno-octulosonate cytidylyltransferase, EC 2.7.7.38
   KDO + CTP -> CMP-KDO + PPi + H+  (cytosol)
   Genes: rty:RT0368

Subsystem: Lipopolysaccharide biosynthesis